AGORA2 Helicobacter pylori Hp P 3: Tyrosine metabolism
Organism: Helicobacter pylori Hp P 3
6 reactions and 7 genes.
Reactions are grouped by the subsystem they have in other AGORA2 strains.

1. 3, 4-Dihydroxyphenylethyleneglycol:NAD+ Oxidoreductase (34DHOXPEGOX), EC 1.1.1.1
   3,4-Dihydroxymandelaldehyde + H+ + NADH <=> 3,4-Dihydroxyphenylethyleneglycol + NAD+  (cytoplasm)
   Genes: AYS23_RS07860 or AYS23_RS02750

2. Arogenate dehydrogenase (NAD+) (L_AROND), EC 1.3.1.43
   L-Arogenate + NAD+ <=> CO2 + NADH + L-tyrosine  (cytoplasm)
   Genes: 992074.3.9_24.peg

3. Tyrosine Transaminase (TYRTA), EC 2.6.1.1, 2.6.1.5, 2.6.1.57, 2.6.1.9
   2-Oxoglutarate + L-tyrosine <=> 3-(4-hydroxyphenyl)pyruvate + L-glutamate  (cytoplasm)
   Genes: 992074.3.840_21.peg

4. prephenate dehydrogenase (PPND), EC 1.3.1.12
   NAD+ + Prephenate => 3-(4-hydroxyphenyl)pyruvate + CO2 + NADH  (cytoplasm)
   Genes: 992074.3.9_24.peg

5. PrephenateNADP+ oxidoreductase(decarboxylating) (PPND2), EC 1.3.1.13
   NADP+ + Prephenate => 3-(4-hydroxyphenyl)pyruvate + CO2 + NADPH  (cytoplasm)
   Genes: AYS23_RS00045 or WP_000643464.1

6. ATP:[protein]-L-tyrosine O-phosphotransferase (receptor-type) (PTPT)
   ATP + H+ + Protein tyrosine <=> Protein Tyrosine Phosphate + ADP  (cytoplasm)
   Genes: WP_001168607.1

Genes: AYS23_RS07860, AYS23_RS02750, 992074.3.9_24.peg, AYS23_RS00045, WP_000643464.1, WP_001168607.1, 992074.3.840_21.peg